Path2Models BMID000000142440: Glucosinolate biosynthesis
Organism: Helicobacter pylori Aklavik86
3 reactions and 1 gene.
The model assigns no subsystems; reactions are grouped by the KEGG pathway of their KEGG reaction, so a group may be only a fragment of its pathway. Arrows are two-way because the pipeline did not curate directions.

1. L-Valine:2-oxoglutarate aminotransferase (MNXR32586_i), EC 2.6.1.42, 2.6.1.6
   3-methyl-2-oxobutanoate + L-glutamate <=> L-valine zwitterion + 2-oxoglutarate  (intracellular)
   Genes: HPAKL86_06995

2. L-Isoleucine:2-oxoglutarate aminotransferase (MNXR31743_i), EC 2.6.1.42, 2.6.1.67
   2-oxoglutarate + L-isoleucine zwitterion <=> (S)-3-methyl-2-oxovalerate + L-glutamate  (intracellular)
   Genes: HPAKL86_06995

3. L-Leucine:2-oxoglutarate aminotransferase (MNXR31792_i), EC 2.6.1.42, 2.6.1.6, 2.6.1.67
   4-methyl-2-oxopentanoate + L-glutamate <=> L-leucine zwitterion + 2-oxoglutarate  (intracellular)
   Genes: HPAKL86_06995